One subsystem of AGORA2 Bacteroides sp 20 3, a genome-scale metabolic model of Bacteroides sp 20 3, version 2.01: 436 reactions and 113 genes.

1. Demand for ATP, Cytosolic
   ATP + H2O => ADP + H+ + phosphate  (cytosol)

2. DNA replication
   => DNA replication  (cytosol)
   Genes: 469591.4.peg.1171 or (469591.4.peg.1365 and 469591.4.peg.1502 and 469591.4.peg.4103) or 469591.4.peg.1729 or 469591.4.peg.1788 or (469591.4.peg.1937 and 469591.4.peg.3964) or 469591.4.peg.2004 or 469591.4.peg.218 or 469591.4.peg.2468 or 469591.4.peg.2644 or 469591.4.peg.2669 or 469591.4.peg.2888 or 469591.4.peg.2993 or 469591.4.peg.3098 or 469591.4.peg.3831 or 469591.4.peg.3866 or 469591.4.peg.4015 or (469591.4.peg.403 and 469591.4.peg.4290) or 469591.4.peg.4071 or (469591.4.peg.4087 and 469591.4.peg.4815 and 469591.4.peg.4922) or 469591.4.peg.4403 or 469591.4.peg.4784 or 469591.4.peg.4915 or 469591.4.peg.536 or 469591.4.peg.621 or 469591.4.peg.667

3. Protein biosynthesis
   => Protein biosynthesis  (cytosol)
   Genes: 469591.4.peg.1037 and 469591.4.peg.1066 and 469591.4.peg.1247 and 469591.4.peg.1248 and 469591.4.peg.1360 and 469591.4.peg.1361 and 469591.4.peg.1362 and 469591.4.peg.1542 and 469591.4.peg.1583 and 469591.4.peg.1891 and 469591.4.peg.2299 and 469591.4.peg.2302 and 469591.4.peg.2536 and 469591.4.peg.2831 and 469591.4.peg.2930 and 469591.4.peg.3100 and 469591.4.peg.3101 and 469591.4.peg.3127 and 469591.4.peg.3128 and 469591.4.peg.3130 and 469591.4.peg.3337 and 469591.4.peg.3505 and 469591.4.peg.3573 and 469591.4.peg.3669 and 469591.4.peg.41 and 469591.4.peg.4245 and 469591.4.peg.4379 and 469591.4.peg.4380 and 469591.4.peg.4381 and 469591.4.peg.4389 and 469591.4.peg.4400 and 469591.4.peg.4446 and 469591.4.peg.4464 and 469591.4.peg.4466 and 469591.4.peg.4467 and 469591.4.peg.4468 and 469591.4.peg.4469 and 469591.4.peg.4473 and 469591.4.peg.4474 and 469591.4.peg.4475 and 469591.4.peg.4476 and 469591.4.peg.4477 and 469591.4.peg.4478 and 469591.4.peg.4479 and 469591.4.peg.4480 and 469591.4.peg.4481 and 469591.4.peg.4482 and 469591.4.peg.4483 and 469591.4.peg.4484 and 469591.4.peg.4486 and 469591.4.peg.4487 and 469591.4.peg.4488 and 469591.4.peg.4489 and 469591.4.peg.4490 and 469591.4.peg.4491 and 469591.4.peg.4492 and 469591.4.peg.4493 and 469591.4.peg.4494 and 469591.4.peg.4496 and 469591.4.peg.4497 and 469591.4.peg.4562 and 469591.4.peg.4709 and 469591.4.peg.4736 and 469591.4.peg.499 and 469591.4.peg.540 and 469591.4.peg.541 and 469591.4.peg.542 and 469591.4.peg.622 and 469591.4.peg.669 and 469591.4.peg.823 and 469591.4.peg.877 and 469591.4.peg.887

4. RNA transcription
   => RNA transcription  (cytosol)
   Genes: 469591.4.peg.1300 and 469591.4.peg.2535 and 469591.4.peg.2791 and 469591.4.peg.38 and 469591.4.peg.3933 and 469591.4.peg.4377 and 469591.4.peg.4378 and 469591.4.peg.4465 and 469591.4.peg.4775 and 469591.4.peg.603

Boundary reactions, cytosol, leaves the system: S-Adenosyl-4-methylthio-2-oxobutanoate; Biotin; 5-Deoxyadenosine; KDO(2)-lipid IV(A) with laurate; Protoheme.

Boundary reactions, extracellular space, both ways: 1-hydroxy S-ibuprofen; 1-hydroxy S-ibuprofen-glucuronide; 1-OH-midazolam-glucuronide; 1-OH-midazolam; 2-hydroxy-atorvastatin-acid / ortho-hydroxy-atorvastatin acid; 2-hydroxy-atorvastatin-acyl-glucuronide; 2-hydroxy-atorvastatin-lactone / ortho-hydroxy-atorvastatin lactone; 2-hydroxy-atorvastatin-lactone-glucuronide; 2-hydroxy-S-ibuprofen; 2-hydroxy S-ibuprofen-glucuronide; 2-Hydroxyphenylacetate; 2-Hydroxycarbamazepine; 2-Hydroxy Carbamazepine Glucuronide; 2-Hydroxymetronidazole; 2-Hydroxymetronidazole Glucuronide; 3-hydroxy S-ibuprofen; 3-hydroxy S-ibuprofen-glucuronide; 3-methoxy-acetaminophen; 3-Hydroxycarbamazepine; 3-Hydroxy Carbamazepine Glucuronide; 3-Hydroxydesloratadine; 3-Hydroxydesloratadine Glucuronide; 3-Hydroxy N-Desethylamiodarone (3-Hydroxy_MDEA) (M8); 3-Hydroxy N-Desethylamiodarone Glucuronide (3-Hydroxy_MDEA_Glc) (M15); 3-Hydroxymorphinan; 3-Hydroxymorphinan O-Glucuronide; 4-Dehydroxytempol; 4-Dehydroxytempol 1-O-Glucuronide; 4-OH-midazolam-glucuronide; 4-Hydroxydiclofenac; 4-Hydroxydiclofenac Glucuronide; 4-Hydroxybenzyl Ketoprofen; 4-Hydroxybenzyl Ketoprofen Glucuronide; 4-Hydroxy Levamisole (M1); 4-Hydroxy Levamisole Glucuronide; 4-Hydroxymethamphetamine; 4-Hydroxymethamphetamine Glucuronide; 4-Hydroxypropanolol; 4-Hydroxypropranolol Glucuronide; 4-Hydroxytriazolam; 4-Hydroxy Triazolam Glucuronide; 4-Hydroxyvoriconazole; 4-Hydroxyvoriconazole Glucuronide; 4-OH-midazolam; 5-Fluorouracil; 5-Hydroxy-Sulfapyridine; 5-Hydroxy-Sulfapyridine-O-Glucuronide; 5-hydroxy-fluvastatin; 5-hydroxy-fluvastatin-glucuronide; 6-beta-OH-gliclazide; 6-beta-OH-gliclazide-glucuronide; 6-hydroxy-fluvastatin; 6-hydroxy-fluvastatin-glucuronide; 7-Aminoclonazepam; 7-beta-OH-gliclazide; 7-beta-OH-gliclazide-glucuronide; 7-hydroxy-Efavirenz; 7-hydroxy-Efavirenz Glucuronide; 8,14-Dihydroxyefavirenz; 8,14-Dihydroxyefavirenz Glucuronide; 8-hydroxy-Efavirenz; 8-hydroxy-Efavirenz Glucuronide; chenodeoxycholate; N-Hydroxylated Phenacetin; N-Hydroxylated Phenacetin Glucuronide; R-6-Hydroxywarfarin; R-6-Hydroxywarfarin Glucuronate; R-7-Hydroxywarfarin; R-7-Hydroxy Warfarin Glucuronate; R-8-Hydroxywarfarin; R-8-Hydroxywarfarin Glucuronate; S-4-Hydroxywarfarin; S-4-Hydroxywarfarin Glucuronate; S-6-Hydroxywarfarin; S-6-Hydroxywarfarin Glucuronate; Acetate; Acetyl 4-Aminobenzoylglycine; Acetyl 4-Aminobenzoylglycine Glucuronide; acetaminophen/ paracetamol; Acetaminophen Glucuronide; Acetaminophen glucuronide; Adenosine; Adenosylcobalamin; 4-Hydroxyalprazolam; 4-Hydroxyalprazolam Glucuronide; Alpha-Hydroxyalprazolam; Alpha-Hydroxyalprazolam Glucuronide; Desmethylalfentanil (AM14); Desmethylalfentanil Glucuronide (AM14 Glucuronide); AM1c (cyclosporine); AM1c-glucuronide (cyclosporine); N-(4-Hydroxyphenyl)Propanamide (AM5); N-(4-Hydroxyphenyl)Propanamide Glucuronide (AM5 Glucuronide); Desmethylnoralfentanil (AM6); Desmethylnoralfentanil Glucuronide (AM6 Glucuronide); Amiodarone; Carboxylamiodarone (M12); Carboxylamiodarone Glucuronide (M19); Amiodarone Glucuronide (M16); 4-Aminobenzoylglycine; 4-Aminobenzoylglycine Glucuronide; Oxidation Product Of M3 M6; Amantadine M6 Glucuronide; 7-Amino Nitrozepam; L-arabinose; Arabinotriose; L-arginine; Arsenobetaine; atorvastatin-acid; atorvastatin-acyl-glucuronide / G2; atorvastatin-ether-glucuronide -G1; atorvastatin-lactone; atorvastatin-lactone-ether-glucuronide / G3; (Bis-(P-Hydroxyphenyl)-Pyridyl-2-Methane; Bis-(P-Hydroxy-Phenyl)-Pyridyl-2-Methane Glucuronide; BILR 355; BILR M10; BILR M12; BILR M14; BILR M15; BILR M16; BILR M7; Brivudine; Bosentan; Bosentan Glucuronide; (E)-5-(2-Bromovinyl)Uracil; benzoate; Benzoic Acid Glucuronide; calcium(2+); S-carboxy ibuprofen; S-carboxy ibuprofen glucuronide; Cob(I)alamin; Cob(II)alamin; Carbamazepine; Carbamazepine Glucuronide; Cadmium; CD6168; CD6168 Glucuronide; Chloramphenicol; Chloramphenicol 3-Glucuronide; Cholate; Chloride; Celecoxib; Carboxycelecoxib; Carboxycelecoxib Glucuronide; Celecoxib Glucuronide; Clopidogrel Carboxylic Acid; Clopidogrel Acyl-Beta-D-Glucuronide; Carbon dioxide; Co2+.

Boundary reactions, extracellular space, both ways: chromate; cerivastatin-M1; cerivastatin-M23; crotonobetaine; Cu2+; cerivastatin-M1-glucuronide; cerivastatin-M23-glucuronide; Cytidine; Clonazepam; Deaminated Amiodarone (M5); Deaminated Amiodarone Glucuronide (M14); 2-deoxyadenosine; Diclofenac; Diclofenac Acyl Glucuronide; Deoxycytidine; Di-N-Desethylamiodarone (DDEA); Di-N-Desethylamiodarone Glucuronide Conjugate (DDEA_Glc); Desmethylastemizole; Desmethylastemozole Glucuronide; Dextrin; Gemcitabine; 2,2-Difluorodeoxyuridine; glycochenodeoxycholate; Deoxyguanosine; 5,6-Dihydro-5-fluorouracil; Digoxin; Digoxin 16-Glucuronide; Deoxyinosine; Deleobuvir; Deleobuvir Glucuronide; 5-O-Desmethyl Donepezil; 6-O-Desmethyldonepezil; Donepezil Metabolite M11; Donepezil Metabolite M12; Donepezil Metabolite M13; Donepezil Metabolite M14; Donepezil Metabolite M9; Etravarine Dihydroxylated (M4, M5, M6); Etravarine Dihydroxylated Glucuronide; Dihydroxyvoriconazole; Dihydroxyvoriconazole Glucuronide; Deoxyuridine; Dextrorphan; Dextrorphan O-Glucuronide; Efavirenz; Efavirenz Glucuronide; Eltrombopag; Eltrombopag Glucuronide (M2); Eltrombopag M3 (Glucuronide Conjugate); Eltrombopag M4 (Glucuronide Conjugate); Estradiol c; 17beta-estradiol 3-glucosiduronic acid; Estriol c; 16-Glucuronide-estriol; Estrone cytosol; estrone 3-glucosiduronic acid; Ezetimibe; Ezetimibe Glucuronide; Fe2+; Fe3+; Formate; D-Fructose; Fumarate; fluvastatin; fluvstatin-glucuronide; des-isopropyl-dihydro-fluvastatin-tetranor; des-isopropyl-dihydro-fluvastatin-tetranor-glucuronide; D-Galactose; gamma-butyrobetaine; glycocholate; glucuronide-conjugate of 3-methoxy-acetaminophen; D-gluconate; D-glucuronate; Galantamine; Galantamine Glucuronide; Glycine; glycine betaine; Glycerol; Gemfibrozil; Gemfibrozil 1-O-Beta-Glucuronide; Gemfibrozil M1 (4-Ring Hydroxylated Metabolite); Gemfibrozil M2 (Benzyl Alcohol Metabolite); Gemfibrozil M3 (Benzoic Acid Metabolite); M3 Glucuronide; M2 Glucuronide; M1 Glucuronide; glucuronide-thiomethyl-acetaminophen conjugate; proton; Hydrogen; Water; Hg2+; Hesperetin; Hesperetin 3,7-Diglucuronide; Hesperetin 3-O-Glucuronide (Aglycone Of Hesperidin); Hesperetin 3-O-Sulfate; Hesperetin 3-O-Glucuronide 7-Sulfate; Hesperetin 7-O-Glucuronide (Aglycone Of Hesperidin); Hesperetin 7-O-Sulfate; Hesperetin 7-O-Glucuronide 3-Sulfate; ibuprofen-S; ibuprofen acyl glucuronide; Indomethacin; Indomethacin Glucuronide; Inosine; Indinavir; Indanyl Glucuronide M1; Isobutyrate, 2-Methylpropanoate; Isocaproate; Isosorbide 5-Mononitrate; Isosorbide 5-Mononitrate 2-Beta-D-Glucuronide; Isovalerate, 3-Methylbutanoate; potassium; Ketoprofen (2-(3-Benzoylphenyl)Propionic Acid); Ketoprofen Glucuronide; D-lactate; Lactulose; L-leucine; Losartan-E3174/ losartan-M6; Losartan; Losartan-N1-glucuronide; Losartan-M4 (glucuronide derivative); Losartan-N2-glucuronide / Losartan-M7; L-lysine; mannotriose (beta-1,4); Midazolam; Midazolam Glucuronide; Midazolam-Glucuronide; methanol; L-methionine; magnesium; Misonidazole; Misonidazole Glucuronide; Mn2+; Menaquinone 8; Morphine; Morphine 3-Glucuronide; Morphine 6-Glucuronide; Metronidazole; Metronidazole Beta-D-Glucuronide; Sodium; Nicotinate; Nitrosochloramphenicol; Ammonium; Nitrite; Nitrate; Nisoldipine (M5); Nisoldipine (M5) Glucuronide; Norverapamil; Norverapamil Glucuronide; Nitrazepam, Benzalin, Neozepam.

Boundary reactions, extracellular space, both ways: O2; O-Desmethylepigalantamine; O-Desmethylepigalantamine Glucuronide; O-Desmethylgalantamine; O-Desmethylgalantamine Glucuronide; Etravarine Monohydroxylated (M1, M2, M3); Etravarine Monohydroxylated Glucuronide (M7); P-Hydroxyphenobarbital; Phenobarbital O-Glucuronide; Ornithine; Lead; p-hydroxyphenylpropionic acid; 3-(3-Hydroxyphenyl)Propionate Glucuronide; Phenacetin Glucuronide; hydrogenphosphate; Pimelate; Propionate; Diphosphate; L-proline; Probenecid; Probenecid Acyl Beta-D-Glucuronide; Prontosil; Prontosil Glucuronide; Propranolol; Propranolol Glucuronide; Paroxetine Mi; Paroxetine Mii; Paroxetine Mii Glucuronide; Paroxetine Mi Glucuronide; Putrescine; pitavastatin; pitavastatin-glucuronide; pravastatin; pravastatin glucuronide; Pyridoxal; R406; Lactam N-Glucuronide Of R406; R529; Glucuronide R529; R788 (Fostamatinib); Regorafenib; regorafenib-N-ß-glucuronide; Repaglinide; Repaglinide Acyl-Beta-D-Glucuronide; L-Rhamnose; SKF 104557 (N-Despropyl Ropinirole); SKF 104557 Carbamyl Glucuronide; SKF 96990; SKF 96990 Glucuronide; Hydroxy Ropinirole; SKF 89124 Glucuronide; rosuvastatin; rosuvastatin-glucuronide; Sb-611855 (Intermediate Of M3); Sb_Y (Intermediate Of M4); SCH 488128; SCH 57871; SCH 57871 Glucuronide; Nw 1689 (N-Dealkylated Safinamide); Nw 1689 Acyl Glucuronide; Sulfathiazole; Sulfathiazole Glucuronide; simvastatin-acyl-glucuronide; 2-Sulfamoylacetylphenol; 2-Sulfamoylacetylphenol Glucuronide; simvastatin dihydroxy acid form; SN-38; SN38 glucuronide; sulfate; Spermidine; Sulfinpyrazone; Sulfinpyrazone Glucuronide; Sulfinpyrazone Sulfone; Sulfinpyrazone Sulfone Glucuronide; Sorivudine; Sitagliptin; Sitagliptin M3 (Ether Glucuronide Conjugate Of A Hydroxylated Derivative); Sitagliptin M4 (N-Carbomyl Glucuronide Conjugate); Stachyose; Succinate; N-(2-Methyl-3-Chlorophenyl)-Anthranilic Acid; Taurine; taurocholate; taurochenodeoxycholate; Troglitazone; Troglitazone Glucuronide; thiomethyl-sulphoxide-conjugate-acetaminophen; Thymidine; Tolfenamic Acid; Tolfenamic Acid 1A; Tolfenamic Acid 1B; Tolfenamic Acid 1X; Tolfenamic Acid 2; Tolfenamic Acid 2A; Tolfenamic Acid 3; Tolfenamic Acid 4; N-(2-Hydroxymethyl-3-Chlorophenyl)-Anthranilic Acid; N-(2-Hydroxymethyl-3-Chloro-4-Hydroxyphenyl)-Anthranilic Acid; N-(2-Formyl-3-Chlorophenyl) Anthranilic Acid; N-(2-Methyl-3- Chloro-4-Hydroxyphenyl)-Anthranilic Acid; Tolfenamic Acid M4A; N-(2-Methyl-3-Chloro-5-Hydroxyphenyl)-Anthranilic Acid; Tolfenamic Acid M5A; Tolfenamic Acid M5B; N-(2-Carboxy-3-Chlorophenyl)-Anthranilic Acid; N-(2-Methyl-3-Chloro-4-Metoxyphenyl)-Anthranilic Acid; Telmisartan; Telmisartan Glucuronide; thiomethyl-conjugate-acetaminophen; Tolcapone; Tolcapone N-Acetyl Amino Metabolite; Tolcapone N-Acetyl Amino Glucuronide; Tolcapone Amine Derivative; Tolcapone Amine Glucuronide; Tolcapone 3-Beta-D-Glucuronide; Tempol 1-O-Glucuronide And 4-O-Glucoside; Tempol 4-O-Glucoside; Tempol 4-O-Glucuronide; Tempol Hydroxylamine; thiomethyl-sulphoxide-acetaminophen-glucuronide; Uridine; L-valine; Xanthine; aldehydo-D-xylose; Zinc.

Boundary reactions, cytosol, both ways: Produced biomass; Sulfur.

Genes: 469591.4.peg.1171, 469591.4.peg.1365, 469591.4.peg.1502, 469591.4.peg.4103, 469591.4.peg.1729, 469591.4.peg.1788, 469591.4.peg.1937, 469591.4.peg.3964, 469591.4.peg.2004, 469591.4.peg.218, 469591.4.peg.2468, 469591.4.peg.2644, 469591.4.peg.2669, 469591.4.peg.2888, 469591.4.peg.2993, 469591.4.peg.3098, 469591.4.peg.3831, 469591.4.peg.3866, 469591.4.peg.4015, 469591.4.peg.403, 469591.4.peg.4290, 469591.4.peg.4071, 469591.4.peg.4087, 469591.4.peg.4815, 469591.4.peg.4922, 469591.4.peg.4403, 469591.4.peg.4784, 469591.4.peg.4915, 469591.4.peg.536, 469591.4.peg.621, 469591.4.peg.667, 469591.4.peg.1037, 469591.4.peg.1066, 469591.4.peg.1247, 469591.4.peg.1248, 469591.4.peg.1360, 469591.4.peg.1361, 469591.4.peg.1362, 469591.4.peg.1542, 469591.4.peg.1583, 469591.4.peg.1891, 469591.4.peg.2299, 469591.4.peg.2302, 469591.4.peg.2536, 469591.4.peg.2831, 469591.4.peg.2930, 469591.4.peg.3100, 469591.4.peg.3101, 469591.4.peg.3127, 469591.4.peg.3128, 469591.4.peg.3130, 469591.4.peg.3337, 469591.4.peg.3505, 469591.4.peg.3573, 469591.4.peg.3669, 469591.4.peg.41, 469591.4.peg.4245, 469591.4.peg.4379, 469591.4.peg.4380, 469591.4.peg.4381, 469591.4.peg.4389, 469591.4.peg.4400, 469591.4.peg.4446, 469591.4.peg.4464, 469591.4.peg.4466, 469591.4.peg.4467, 469591.4.peg.4468, 469591.4.peg.4469, 469591.4.peg.4473, 469591.4.peg.4474, 469591.4.peg.4475, 469591.4.peg.4476, 469591.4.peg.4477, 469591.4.peg.4478, 469591.4.peg.4479, 469591.4.peg.4480, 469591.4.peg.4481, 469591.4.peg.4482, 469591.4.peg.4483, 469591.4.peg.4484, 469591.4.peg.4486, 469591.4.peg.4487, 469591.4.peg.4488, 469591.4.peg.4489, 469591.4.peg.4490, 469591.4.peg.4491, 469591.4.peg.4492, 469591.4.peg.4493, 469591.4.peg.4494, 469591.4.peg.4496, 469591.4.peg.4497, 469591.4.peg.4562, 469591.4.peg.4709, 469591.4.peg.4736, 469591.4.peg.499, 469591.4.peg.540, 469591.4.peg.541, 469591.4.peg.542, 469591.4.peg.622, 469591.4.peg.669, 469591.4.peg.823, 469591.4.peg.877, 469591.4.peg.887, 469591.4.peg.1300, 469591.4.peg.2535, 469591.4.peg.2791, 469591.4.peg.38, 469591.4.peg.3933, 469591.4.peg.4377, 469591.4.peg.4378, 469591.4.peg.4465, 469591.4.peg.4775, 469591.4.peg.603

Subsystem: Exchange/demand reaction